One subsystem of Model Exported from COBRA Toolbox (hongzhonglu/yeast_GEM_multi_omics_analysis), a genome-scale metabolic model of Saccharomyces cerevisiae S288C: 7 reactions and 3 genes.

reaction | equation | compartment | EC | gene rule | PMID
bicarbonate formation | carbon dioxide + H2O ⇌ bicarbonate + H+ | cytoplasm | - | - | -
bicarbonate formation | carbon dioxide + H2O ⇌ bicarbonate + H+ | cytoplasm | - | - | -
bicarbonate formation | carbon dioxide + H2O ⇌ bicarbonate + H+ | cytoplasm | - | NCE103 | -
bicarbonate formation | carbon dioxide + H2O ⇌ bicarbonate + H+ | cytoplasm | - | - | -
nitric oxide, NADH2:oxygen oxidoreductase | NADH + 2 oxygen + 2 nitric oxide → H+ + NAD + 2 nitrate | cytoplasm | - | YHB1 | -
nitric oxide, NADPH2:oxygen oxidoreductase | NADPH + 2 oxygen + 2 nitric oxide → H+ + NADP(+) + 2 nitrate | cytoplasm | - | YHB1 | -
ethylnitronate:oxygen 2-oxidoreductase (nitrite-forming) | FMNH2 + oxygen + Ethylnitronate ⇌ acetaldehyde + FMN + 2 H+ + H2O + Nitrite | cytoplasm | - | YJR149W | -

Subsystem: Nitrogen metabolism